Balance in an organism or community that the file does not name
Subsystem of iMb5G_B1 (SBRG/bigg_models_data), a genome-scale metabolic model of an organism or community that the file does not name. It holds 3 reactions.

1. pppi balance
   2 diphosphate ⇌ H+ + phosphate + PPPi  (cytoplasm)

2. atp nadh balance
   oxygen + 2 NADH + 8 H+ + 6 phosphate + 6 ADP → 8 H2O + 2 NAD+ + 6 ATP  (cytoplasm)

3. atp adp balance
   2 H+ + 5 phosphate + ATP ⇌ 2 H2O + 3 diphosphate + ADP  (cytoplasm)